A KEGG organism pathway
Organism: Bacillus cereus AH187 (Prokaryotes > Bacteria > Bacilli > Bacillus)
Genes are placed on KEGG's reference pathway by orthology. The organism may not use every step.

Reaction sequence 1 (genes listed for only part of it)
(1) L-Glutamate => 4-Aminobutanoate. Reaction R00261. No gene is listed for this step.
(2) 4-Aminobutanoate <=> Succinate semialdehyde. 4-Aminobutanoate + 2-Oxoglutarate <=> Succinate semialdehyde + L-Glutamate (R01648, EC 2.6.1.19). Catalysed by 4-aminobutyrate aminotransferase / (S)-3-amino-2-methylpropionate transaminase / 5-aminovalerate transaminase: gabT (BCAH187_A0399).
(3) Succinate semialdehyde => Succinate. Succinate semialdehyde + NAD+ + H2O <=> Succinate + NADH + H+ (R00713, EC 1.2.1.16). Catalysed by succinate-semialdehyde dehydrogenase / glutarate-semialdehyde dehydrogenase: gabD (BCAH187_A0401). Alternatively: Succinate semialdehyde + NADP+ + H2O <=> Succinate + NADPH + H+ (R00714, EC 1.2.1.16, 1.2.1.79). Catalysed by succinate-semialdehyde dehydrogenase / glutarate-semialdehyde dehydrogenase: gabD.

Reaction sequence 2 (genes listed for only part of it)
(1) Acetyl-CoA <=> Acetoacetyl-CoA. 2 Acetyl-CoA <=> CoA + Acetoacetyl-CoA (R00238, EC 2.3.1.9). Catalysed by acetyl-CoA C-acetyltransferase: BCAH187_A4150, BCAH187_A3657, BCAH187_A5522.
(2) Acetoacetyl-CoA + Acetyl-CoA => (S)-3-Hydroxy-3-methylglutaryl-CoA. Reaction R01978. No gene is listed for this step.
(3) (S)-3-Hydroxy-3-methylglutaryl-CoA => Acetoacetate + Acetyl-CoA. (S)-3-Hydroxy-3-methylglutaryl-CoA <=> Acetyl-CoA + Acetoacetate (R01360, EC 4.1.3.4). Catalysed by hydroxymethylglutaryl-CoA lyase: mvaB (BCAH187_A2606).
(4) Acetoacetate <=> (R)-3-Hydroxybutanoate. (R)-3-Hydroxybutanoate + NAD+ <=> Acetoacetate + NADH + H+ (R01361, EC 1.1.1.30). Catalysed by 3-hydroxybutyrate dehydrogenase: BCAH187_A4157.
(5) From the product of step 3: Acetoacetate => Acetone. Reaction R01366. No gene is listed for this step.

Further reactions
Acetoacetyl-CoA <=> Acetoacetate. Acetoacetyl-CoA + Acetate <=> Acetoacetate + Acetyl-CoA (R01359, EC 2.8.3.8). Catalysed by acetate CoA/acetoacetate CoA-transferase alpha subunit: atoD (BCAH187_A2403); acetate CoA/acetoacetate CoA-transferase beta subunit: BCAH187_A2404.
Succinate <=> Fumarate. Quinone + Succinate <=> Hydroquinone + Fumarate (R02164, EC 1.3.5.1). Catalysed by succinate dehydrogenase flavoprotein subunit: sdhA (BCAH187_A4645); succinate dehydrogenase iron-sulfur subunit: sdhB (BCAH187_A4644); succinate dehydrogenase cytochrome b subunit: sdhC (BCAH187_A4646).
Pyruvate => Acetyl-CoA. Acetyl-CoA + Formate <=> CoA + Pyruvate (R00212, EC 2.3.1.54). Catalysed by formate C-acetyltransferase: pfl (BCAH187_A0565).
Pyruvate => (S)-2-Acetolactate. (S)-2-Acetolactate + CO2 <=> 2 Pyruvate (R00226, EC 2.2.1.6). Catalysed by acetolactate synthase I/II/III large subunit: ilvB2 (BCAH187_A1966), alsS (BCAH187_A1046), ilvB (BCAH187_A1556), BCAH187_A0410; acetolactate synthase I/III small subunit: BCAH187_A1967, ilvN (BCAH187_A1557).
(S)-2-Acetolactate => (R)-Acetoin. (S)-2-Acetolactate <=> (R)-Acetoin + CO2 (R02948, EC 4.1.1.5). Catalysed by acetolactate decarboxylase: alsD (BCAH187_A1047).
(R)-Acetoin <=> (R,R)-Butane-2,3-diol. (R,R)-Butane-2,3-diol + NAD+ <=> (R)-Acetoin + NADH + H+ (R02946, EC 1.1.1.4). Catalysed by (R,R)-butanediol dehydrogenase / meso-butanediol dehydrogenase / diacetyl reductase: BCAH187_A0802, BCAH187_A1010.
Diacetyl => (R)-Acetoin. (R)-Acetoin + NAD+ <=> Diacetyl + NADH + H+ (R02855, EC 1.1.1.303). Catalysed by (R,R)-butanediol dehydrogenase / meso-butanediol dehydrogenase / diacetyl reductase: BCAH187_A0802, BCAH187_A1010.
Pyruvate => Acetyl-CoA. 2 Reduced ferredoxin + Acetyl-CoA + CO2 + 2 H+ <=> 2 Oxidized ferredoxin + Pyruvate + CoA (R01196, EC 1.2.7.11). Catalysed by 2-oxoglutarate/2-oxoacid ferredoxin oxidoreductase subunit alpha: BCAH187_A3821; 2-oxoglutarate/2-oxoacid ferredoxin oxidoreductase subunit beta: BCAH187_A3820.
Butanal => Butanoyl-CoA. Butanal + CoA + NAD+ <=> Butanoyl-CoA + NADH + H+ (R01172, EC 1.2.1.10). Catalysed by acetaldehyde dehydrogenase / alcohol dehydrogenase: BCAH187_A4504.
Butanoyl-CoA <=> Butanoylphosphate. Butanoyl-CoA + Orthophosphate <=> CoA + Butanoylphosphate (R01174, EC 2.3.1.19). Catalysed by phosphate butyryltransferase: yqiS (BCAH187_A4296).
Butanoyl-CoA => Crotonoyl-CoA. Butanoyl-CoA + FAD <=> FADH2 + Crotonoyl-CoA (R01175, EC 1.3.8.1). Catalysed by butyryl-CoA dehydrogenase: BCAH187_A5519.
Butanoyl-CoA <=> Butanoic acid. Butanoyl-CoA + Acetate <=> Butanoic acid + Acetyl-CoA (R01179, EC 2.8.3.8). Catalysed by acetate CoA/acetoacetate CoA-transferase alpha subunit: atoD; acetate CoA/acetoacetate CoA-transferase beta subunit: BCAH187_A2404.
Butanoic acid <=> Butanoylphosphate. ATP + Butanoic acid <=> ADP + Butanoylphosphate (R01688, EC 2.7.2.7). Catalysed by butyrate kinase: buk (BCAH187_A4294).
Crotonoyl-CoA <=> (S)-3-Hydroxybutanoyl-CoA. (S)-3-Hydroxybutanoyl-CoA <=> Crotonoyl-CoA + H2O (R03026, EC 4.2.1.150). Catalysed by short-chain-enoyl-CoA hydratase: BCAH187_A2607.
(S)-3-Hydroxybutanoyl-CoA <=> Acetoacetyl-CoA. (S)-3-Hydroxybutanoyl-CoA + NAD+ <=> Acetoacetyl-CoA + NADH + H+ (R01975, EC 1.1.1.35). Catalysed by 3-hydroxyacyl-CoA dehydrogenase: BCAH187_A5156.
(S)-3-Hydroxybutanoyl-CoA <=> Acetoacetyl-CoA. (S)-3-Hydroxybutanoyl-CoA + NADP+ <=> Acetoacetyl-CoA + NADPH + H+ (R01976, EC 1.1.1.157). Catalysed by 3-hydroxybutyryl-CoA dehydrogenase: BCAH187_A5521.
(R)-3-Hydroxybutanoyl-CoA <=> Acetoacetyl-CoA. (R)-3-Hydroxybutanoyl-CoA + NADP+ <=> Acetoacetyl-CoA + NADPH + H+ (R01977, EC 1.1.1.36). Catalysed by acetoacetyl-CoA reductase: phbB (BCAH187_A1470).
(R)-3-Hydroxybutanoyl-CoA <=> Crotonoyl-CoA. (R)-3-Hydroxybutanoyl-CoA <=> Crotonoyl-CoA + H2O (R03027, EC 4.2.1.55). Catalysed by 3-hydroxybutyryl-CoA dehydratase: BCAH187_A1466.
(R)-3-Hydroxybutanoyl-CoA <=> Poly-beta-hydroxybutyrate. n (R)-3-Hydroxybutanoyl-CoA <=> Poly-beta-hydroxybutyrate + n CoA (R04254, EC 2.3.1.304). Catalysed by poly[(R)-3-hydroxyalkanoate] polymerase subunit PhaC: phaC (BCAH187_A1471).
Succinyl-CoA <=> Succinate. Succinyl-CoA + Acetate <=> Acetyl-CoA + Succinate (R10343, EC 2.8.3.18). Catalysed by succinyl-CoA:acetate CoA-transferase: BCAH187_A1978.
meso-2,3-Butanediol <=> (S)-Acetoin. meso-2,3-Butanediol + NAD+ <=> (S)-Acetoin + NADH + H+ (R10504, EC 1.1.1.-). Catalysed by (R,R)-butanediol dehydrogenase / meso-butanediol dehydrogenase / diacetyl reductase: BCAH187_A0802, BCAH187_A1010.

Compounds on the reference map, across all species
Pyruvate; Acetyl-CoA; L-Glutamate; 2-Oxoglutarate; Succinate; Succinyl-CoA; Fumarate; Methanol; Butanoyl-CoA; Acetoacetate; Acetone; Succinate semialdehyde; Butanoic acid; Acetoacetyl-CoA; 4-Aminobutanoate; (S)-3-Hydroxy-3-methylglutaryl-CoA; (R)-Malate; Diacetyl; (R)-Acetoin; Crotonoyl-CoA; 4-Hydroxybutanoic acid; (R)-3-Hydroxybutanoate; (S)-3-Hydroxybutanoyl-CoA; Maleic acid; Butanal; (S)-Acetoin; Propan-2-ol; Vinylacetyl-CoA; Glutaconyl-1-CoA; Butanoylphosphate; 2-Hydroxyglutarate; (R,R)-Butane-2,3-diol; (S,S)-Butane-2,3-diol; 2-Hydroxyglutaryl-CoA; (R)-3-Hydroxybutanoyl-CoA; (R)-3-((R)-3-Hydroxybutanoyloxy)butanoate; (S)-2-Acetolactate; 1-Butanol; Poly-beta-hydroxybutyrate; 3-Butynoate; 3-Butyn-1-al; 3-Butyn-1-ol; 4-Hydroxybutyryl-CoA; Methyl acetate; meso-2,3-Butanediol; Propane; Butane

This pathway is Butanoate metabolism - Bacillus cereus AH187.
KEGG pathway bcr00650
Class: Metabolism > Carbohydrate metabolism

Related pathways
Glycolysis / Gluconeogenesis; Citrate cycle (TCA cycle); Alanine, aspartate and glutamate metabolism; Arginine and proline metabolism; Pyruvate metabolism; Vitamin B6 metabolism
